# Biosynthesis of nucleotide sugars - Shewanella yunxiaonensis
KEGG pathway syk01250
Organism: Shewanella yunxiaonensis (Prokaryotes > Bacteria > other Gammaproteobacteria > Shewanella)
Derived from the reference map by orthology, which does not show that the pathway is active here.
Class: Pathway map

UDP-MurNAc biosynthesis, Fru-6P => UDP-MurNAc (module M00995, complete in this genome)
1) D-Fructose 6-phosphate => D-Glucosamine 6-phosphate. L-Glutamine + D-Fructose 6-phosphate <=> L-Glutamate + D-Glucosamine 6-phosphate (R00768, EC 2.6.1.16). Catalysed by glutamine---fructose-6-phosphate transaminase (isomerizing): glmS (KDN34_17320).
2) D-Glucosamine 6-phosphate => alpha-D-Glucosamine 1-phosphate. alpha-D-Glucosamine 1-phosphate <=> D-Glucosamine 6-phosphate (R02060, EC 5.4.2.10). Catalysed by phosphoglucosamine mutase: glmM (KDN34_03975), glmM (KDN34_05510).
3) alpha-D-Glucosamine 1-phosphate => N-Acetyl-alpha-D-glucosamine 1-phosphate. Acetyl-CoA + alpha-D-Glucosamine 1-phosphate <=> CoA + N-Acetyl-alpha-D-glucosamine 1-phosphate (R05332, EC 2.3.1.157). Catalysed by bifunctional UDP-N-acetylglucosamine pyrophosphorylase / glucosamine-1-phosphate N-acetyltransferase: glmU (KDN34_17330).
4) N-Acetyl-alpha-D-glucosamine 1-phosphate => UDP-N-acetyl-alpha-D-glucosamine. UTP + N-Acetyl-alpha-D-glucosamine 1-phosphate <=> Diphosphate + UDP-N-acetyl-alpha-D-glucosamine (R00416, EC 2.7.7.23). Catalysed by bifunctional UDP-N-acetylglucosamine pyrophosphorylase / glucosamine-1-phosphate N-acetyltransferase: glmU.
5) UDP-N-acetyl-alpha-D-glucosamine => UDP-N-acetyl-3-(1-carboxyvinyl)-D-glucosamine. Phosphoenolpyruvate + UDP-N-acetyl-alpha-D-glucosamine <=> UDP-N-acetyl-3-(1-carboxyvinyl)-D-glucosamine + Orthophosphate (R00660, EC 2.5.1.7). Catalysed by UDP-N-acetylglucosamine 1-carboxyvinyltransferase: murA (KDN34_02410).
6) UDP-N-acetyl-3-(1-carboxyvinyl)-D-glucosamine => UDP-N-acetylmuramate. UDP-N-acetylmuramate + NAD+ <=> UDP-N-acetyl-3-(1-carboxyvinyl)-D-glucosamine + NADH + H+ (R03191, EC 1.3.1.98). Catalysed by UDP-N-acetylmuramate dehydrogenase: murB (KDN34_00850). Alternatively: UDP-N-acetylmuramate + NADP+ <=> UDP-N-acetyl-3-(1-carboxyvinyl)-D-glucosamine + NADPH + H+ (R03192, EC 1.3.1.98). Catalysed by UDP-N-acetylmuramate dehydrogenase: murB.

CMP-KDO biosynthesis, ribulose-5P => CMP-KDO (module M00063, complete in this genome)
1) D-Ribulose 5-phosphate => D-Arabinose 5-phosphate. D-Arabinose 5-phosphate <=> D-Ribulose 5-phosphate (R01530, EC 5.3.1.13). Catalysed by arabinose-5-phosphate isomerase: KDN34_02370.
2) D-Arabinose 5-phosphate => 3-Deoxy-D-manno-octulosonate 8-phosphate. 3-Deoxy-D-manno-octulosonate 8-phosphate + Orthophosphate <=> Phosphoenolpyruvate + D-Arabinose 5-phosphate + H2O (R03254, EC 2.5.1.55). Catalysed by 2-dehydro-3-deoxyphosphooctonate aldolase (KDO 8-P synthase): kdsA (KDN34_12410).
3) 3-Deoxy-D-manno-octulosonate 8-phosphate => 3-Deoxy-D-manno-octulosonate. 3-Deoxy-D-manno-octulosonate 8-phosphate + H2O <=> 3-Deoxy-D-manno-octulosonate + Orthophosphate (R03350, EC 3.1.3.45). Catalysed by 3-deoxy-D-manno-octulosonate 8-phosphate phosphatase (KDO 8-P phosphatase): kdsC (KDN34_02365).
4) 3-Deoxy-D-manno-octulosonate => CMP-3-deoxy-D-manno-octulosonate. CTP + 3-Deoxy-D-manno-octulosonate <=> Diphosphate + CMP-3-deoxy-D-manno-octulosonate (R03351, EC 2.7.7.38). Catalysed by 3-deoxy-manno-octulosonate cytidylyltransferase (CMP-KDO synthetase): kdsB (KDN34_08375).

dTDP-L-Rha biosynthesis, Glc-1P => dTDP-L-Rha (module M00793, complete in this genome)
1) D-Glucose 1-phosphate => dTDP-glucose. dTTP + D-Glucose 1-phosphate <=> Diphosphate + dTDP-glucose (R02328, EC 2.7.7.24). Catalysed by glucose-1-phosphate thymidylyltransferase: rfbA (KDN34_05420).
2) dTDP-glucose => dTDP-4-oxo-6-deoxy-D-glucose. dTDP-glucose <=> dTDP-4-oxo-6-deoxy-D-glucose + H2O (R06513, EC 4.2.1.46). Catalysed by dTDP-glucose 4,6-dehydratase: rfbB (KDN34_05415).
3) dTDP-4-oxo-6-deoxy-D-glucose <=> dTDP-4-dehydro-beta-L-rhamnose (R06514, EC 5.1.3.13). Catalysed by dTDP-4-dehydrorhamnose 3,5-epimerase: rfbC (KDN34_05430).
4) dTDP-4-dehydro-beta-L-rhamnose => dTDP-L-rhamnose. dTDP-L-rhamnose + NADP+ <=> dTDP-4-dehydro-beta-L-rhamnose + NADPH + H+ (R02777, EC 1.1.1.133). Catalysed by dTDP-4-dehydrorhamnose reductase: rfbD (KDN34_05425).

UDP-MurNAc biosynthesis, anhMurNAc => UDP-MurNAc (module M00996, complete in this genome)
1) 1,6-Anhydro-N-acetyl-beta-muramate => N-Acetylmuramic acid 6-phosphate. ATP + 1,6-Anhydro-N-acetyl-beta-muramate + H2O <=> ADP + N-Acetylmuramic acid 6-phosphate (R12755, EC 2.7.1.170). Catalysed by anhydro-N-acetylmuramic acid kinase: KDN34_12090.
2) N-Acetylmuramic acid 6-phosphate => N-Acetylmuramate. N-Acetylmuramic acid 6-phosphate + H2O <=> N-Acetylmuramate + Orthophosphate (R11785, EC 3.1.3.105). Catalysed by N-acetyl-D-muramate 6-phosphate phosphatase: KDN34_08980.
3) N-Acetylmuramate => N-Acetylmuramic acid alpha-1-phosphate. N-Acetylmuramate + ATP <=> N-Acetylmuramic acid alpha-1-phosphate + ADP (R11024, EC 2.7.1.221). Catalysed by N-acetylmuramate 1-kinase: KDN34_03810.
4) N-Acetylmuramic acid alpha-1-phosphate => UDP-N-acetylmuramate. N-Acetylmuramic acid alpha-1-phosphate + UTP <=> UDP-N-acetylmuramate + Diphosphate (R11025, EC 2.7.7.99). Catalysed by N-acetyl-alpha-D-muramate 1-phosphate uridylyltransferase: KDN34_03815.

UDP-Gal biosynthesis, Gal => UDP-Gal (module M00554, complete in this genome)
1) alpha-D-Galactose => alpha-D-Galactose 1-phosphate. ATP + alpha-D-Galactose <=> ADP + alpha-D-Galactose 1-phosphate (R01092, EC 2.7.1.6). Catalysed by galactokinase: galK (KDN34_07500), galK (KDN34_14815).
2) alpha-D-Galactose 1-phosphate => UDP-alpha-D-galactose. UDP-glucose + alpha-D-Galactose 1-phosphate <=> D-Glucose 1-phosphate + UDP-alpha-D-galactose (R00955, EC 2.7.7.12). Catalysed by UDPglucose--hexose-1-phosphate uridylyltransferase: KDN34_07495.

UDP-GlcA/GalA biosynthesis, UDP-Glc => UDP-GlcA => UDP-GalA (module M00999, complete in this genome)
1) UDP-glucose => UDP-glucuronate. UDP-glucose + H2O + 2 NAD+ <=> UDP-glucuronate + 2 NADH + 2 H+ (R00286, EC 1.1.1.22). Catalysed by UDPglucose 6-dehydrogenase: KDN34_05700.
2) UDP-glucuronate <=> UDP-D-galacturonate (R01385, EC 5.1.3.6). Catalysed by UDP-glucuronate 4-epimerase: KDN34_05705.

ADP-LDmanHep biosynthesis, sedoheptulose-7P => ADP-LDmanHep (module M00064, partly present)
1) Sedoheptulose 7-phosphate <=> D-glycero-beta-D-manno-Heptose 7-phosphate (R05645, EC 5.3.1.28). Catalysed by D-sedoheptulose 7-phosphate isomerase: KDN34_15975.
2) D-glycero-beta-D-manno-Heptose 7-phosphate => D-glycero-beta-D-manno-Heptose 1,7-bisphosphate. ATP + D-glycero-beta-D-manno-Heptose 7-phosphate <=> ADP + D-glycero-beta-D-manno-Heptose 1,7-bisphosphate (R05646, EC 2.7.1.167). Catalysed by D-beta-D-heptose 7-phosphate kinase / D-beta-D-heptose 1-phosphate adenosyltransferase: hldE (KDN34_03270).
3) D-glycero-beta-D-manno-Heptose 1,7-bisphosphate => D-glycero-beta-D-manno-Heptose 1-phosphate. D-glycero-beta-D-manno-Heptose 1,7-bisphosphate + H2O <=> D-glycero-beta-D-manno-Heptose 1-phosphate + Orthophosphate (R05647, EC 3.1.3.82). Catalysed by D-glycero-D-manno-heptose 1,7-bisphosphate phosphatase: gmhB (KDN34_07770).
4) D-glycero-beta-D-manno-Heptose 1-phosphate => ADP-D-glycero-beta-D-manno-heptose. ATP + D-glycero-beta-D-manno-Heptose 1-phosphate <=> Diphosphate + ADP-D-glycero-beta-D-manno-heptose (R05644, EC 2.7.7.70). Catalysed by D-beta-D-heptose 7-phosphate kinase / D-beta-D-heptose 1-phosphate adenosyltransferase: hldE.
5) ADP-D-glycero-beta-D-manno-heptose => ADP-L-glycero-beta-D-manno-heptose. Reaction R05176. No gene is listed for this step.

UDP-Glc biosynthesis, Glc => UDP-Glc (module M00549, partly present)
1) alpha-D-Glucose => alpha-D-Glucose 6-phosphate. Reaction R01786 or R02189. No gene is listed for this step.
2) alpha-D-Glucose 6-phosphate => D-Glucose 1-phosphate. D-Glucose 1-phosphate <=> alpha-D-Glucose 6-phosphate (R00959, EC 5.4.2.2). Catalysed by phosphoglucomutase: pgm (KDN34_08855).
3) D-Glucose 1-phosphate => UDP-glucose. UTP + D-Glucose 1-phosphate <=> Diphosphate + UDP-glucose (R00289, EC 2.7.7.9). Catalysed by UTP--glucose-1-phosphate uridylyltransferase: galU (KDN34_05865).

GDP-DDmanHep biosynthesis, sedoheptulose-7P => GDP-DDmanHep (module M01028, partly present)
1) Sedoheptulose 7-phosphate <=> D-glycero-alpha-D-manno-Heptose 7-phosphate (R09769, EC 5.3.1.28). Catalysed by D-sedoheptulose 7-phosphate isomerase: KDN34_15975.
2) D-glycero-alpha-D-manno-Heptose 7-phosphate => D-glycero-alpha-D-manno-Heptose 1,7-bisphosphate. Reaction R09770. No gene is listed for this step.
3) D-glycero-alpha-D-manno-Heptose 1,7-bisphosphate => D-glycero-alpha-D-manno-Heptose 1-phosphate. D-glycero-alpha-D-manno-Heptose 1,7-bisphosphate + H2O <=> D-glycero-alpha-D-manno-Heptose 1-phosphate + Orthophosphate (R09771, EC 3.1.3.83). Catalysed by D-glycero-D-manno-heptose 1,7-bisphosphate phosphatase: gmhB.
4) D-glycero-alpha-D-manno-Heptose 1-phosphate => GDP-D-glycero-alpha-D-manno-heptose. Reaction R09772. No gene is listed for this step.

Further reactions
  UDP-N-acetyl-alpha-D-glucosamine => UDP-2-acetamido-4-dehydro-2,6-dideoxyglucose. UDP-N-acetyl-alpha-D-glucosamine <=> UDP-2-acetamido-4-dehydro-2,6-dideoxyglucose + H2O (R10266, EC 4.2.1.135). Catalysed by UDP-N-acetylglucosamine 4,6-dehydratase: KDN34_05500.
  D-Mannose 6-phosphate <=> D-Mannose 1-phosphate (R01818, EC 5.4.2.8). Catalysed by phosphomannomutase: KDN34_06715.
  UDP-glucose <=> UDP-alpha-D-galactose (R00291, EC 5.1.3.2). Catalysed by UDP-glucose 4-epimerase: galE (KDN34_05860), KDN34_07490.
  D-Glucose 1-phosphate => ADP-glucose. ATP + D-Glucose 1-phosphate <=> Diphosphate + ADP-glucose (R00948, EC 2.7.7.27). Catalysed by glucose-1-phosphate adenylyltransferase: glgC (KDN34_04185).
  alpha-D-Glucose 6-phosphate <=> D-Fructose 6-phosphate (R13199, EC 5.3.1.9). Catalysed by glucose-6-phosphate isomerase: pgi (KDN34_04875).
  N-Acetyl-D-glucosamine => N-Acetyl-alpha-D-glucosamine 1-phosphate. N-Acetyl-D-glucosamine + ATP <=> N-Acetyl-alpha-D-glucosamine 1-phosphate + ADP (R08968, EC 2.7.1.162, 2.7.1.-). Catalysed by N-acetylmuramate 1-kinase: KDN34_03810.
  D-Fructose => D-Fructose 6-phosphate. ATP + D-Fructose <=> ADP + D-Fructose 6-phosphate (R00760, EC 2.7.1.4). Catalysed by fructokinase: mak (KDN34_05820), KDN34_13245.

Modules complete in this genome
  CMP-KDO biosynthesis, ribulose-5P => CMP-KDO (M00063)
  UDP-Gal biosynthesis, Gal => UDP-Gal (M00554)
  dTDP-L-Rha biosynthesis, Glc-1P => dTDP-L-Rha (M00793)
  UDP-GlcNAc biosynthesis, prokaryotes, Fru-6P => UDP-GlcNAc (M00909)
  UDP-MurNAc biosynthesis, Fru-6P => UDP-MurNAc (M00995)
  UDP-GlcA/GalA biosynthesis, UDP-Glc => UDP-GlcA => UDP-GalA (M00999)
  UDP-MurNAc biosynthesis, anhMurNAc => UDP-MurNAc (M00996)
